Sesquiterpenoid and triterpenoid biosynthesis in Desulfovibrio salexigens (strain ATCC 14822 / DSM 2638 / NCIB 8403 / VKM B-1763)
Subsystem of Path2Models BMID000000141452, a genome-scale metabolic model of Desulfovibrio salexigens (strain ATCC 14822 / DSM 2638 / NCIB 8403 / VKM B-1763). It holds 2 reactions and 2 genes.
The model assigns no subsystems; reactions are grouped by the KEGG pathway of their KEGG reaction, so a group may be only a fragment of its pathway. Arrows are two-way because the pipeline did not curate directions.

reaction | equation | compartment | EC | gene rule | PMID
squalene mutase (cyclizing) | squalene ⇌ hop-22(29)-ene | intracellular | 5.4.99.17 | Desal_1353 or MetaCyc_GHES_1377_MONOMER | -
squalene mutase (cyclizing) | H2O + squalene ⇌ hopan-22-ol | intracellular | 4.2.1.129, 5.4.99.17 | Desal_1353 | -

Genes: Desal_1353, MetaCyc_GHES_1377_MONOMER